Published model iAF1260: Fatty acid oxidation
Organism: Escherichia coli str. K-12 substr. MG1655
1 reaction and 1 gene.
The model file names no subsystems; reactions are grouped by the subsystem or pathway that their identifiers have in BiGG, VMH, KEGG or MetaCyc, so a group may be only a fragment of its pathway.

1. hexadecenoyl-coa cis-trans isomerization
   Hexadecenoyl-CoA (n-C16:1CoA) → trans-Hexadec-2-enoyl-CoA  (cytosol)
   Genes: fadB [b3846]